# Cardiolipin Biosynthesis CL(i-12:0/a-21:0/i-18:0/i-14:0) (SMP0050637, PW051545)

Organism: Homo sapiens
Category: Disease

## Description
Cardiolipin (CL) is an important component of the inner mitochondrial membrane where it constitutes about 20% of the total lipid composition. It is essential for the optimal function of numerous enzymes that are involved in mitochondrial energy metabolism. (Wikipedia) Cardiolipin biosynthesis occurs mainly in the mitochondria, but there also exists an alternative synthesis route for CDP-diacylglycerol that takes place in the endoplasmic reticulum. This second route may supplement this pathway. All membrane-localized enzymes are coloured dark green in the image. First, dihydroxyacetone phosphate (or glycerone phosphate) from glycolysis is used by the cytosolic enzyme glycerol-3-phosphate dehydrogenase [NAD(+)] to synthesize sn-glycerol 3-phosphate. Second, the mitochondrial outer membrane enzyme glycerol-3-phosphate acyltransferase esterifies an acyl-group to the sn-1 position of sn-glycerol 3-phosphate to form 1-acyl-sn-glycerol 3-phosphate (lysophosphatidic acid or LPA). Third, the enzyme 1-acyl-sn-glycerol-3-phosphate acyltransferase converts LPA into phosphatidic acid (PA or 1,2-diacyl-sn-glycerol 3-phosphate) by esterifying an acyl-group to the sn-2 position of the glycerol backbone. PA is then transferred to the inner mitochondrial membrane to continue cardiolipin synthesis. Fourth, magnesium-dependent phosphatidate cytidylyltransferase catalyzes the conversion of PA into CDP-diacylglycerol. Fifth, CDP-diacylglycerol--glycerol-3-phosphate 3-phosphatidyltransferase synthesizes phosphatidylglycerophosphate (PGP). Sixth, phosphatidylglycerophosphatase and protein-tyrosine phosphatase dephosphorylates PGP to form phosphatidylglycerol (PG). Last, cardiolipin synthase catalyzes the synthesis of cardiolipin by transferring a phosphatidyl group from a second CDP-diacylglycerol to PG. It requires a divalent metal cation cofactor. Newly synthesized cardiolipins undergo remodeling, a process carried out by the enzyme tafazzin. A mutated tafazzin gene disrupts this post-synthetic remodeling and causes Barth syndrome (BTHS), an X-linked human disease (PMID: 16973164). BTHS patients seem to lack acyl specificity and consequently, many potential cardiolipin species can exist (PMID: 16226238).

## Reactions and transport
1. NADH + Dihydroxyacetone phosphate + Hydrogen Ion => NAD + Glycerol 3-phosphate; catalysed by Glycerol-3-phosphate dehydrogenase [NAD(+)], cytoplasmic (GPD1)
2. Isododecanoyl-CoA + Glycerol 3-phosphate => Coenzyme A + LPA(i-12:0/0:0); catalysed by Glycerol-3-phosphate acyltransferase 1, mitochondrial (GPAM)
3. LPA(i-12:0/0:0) + Anteisoheneicosanoyl-CoA => Coenzyme A + PA(i-12:0/a-21:0); catalysed by 1-acyl-sn-glycerol-3-phosphate acyltransferase epsilon (AGPAT5)
4. Cytidine triphosphate + PA(i-12:0/a-21:0) => CDP-DG(i-12:0/a-21:0) + Pyrophosphate; catalysed by Phosphatidate cytidylyltransferase 2 (CDS2); EC 2.7.7.41
5. CDP-DG(i-12:0/a-21:0) + Glycerol 3-phosphate => Cytidine monophosphate + PGP(i-12:0/a-21:0); catalysed by CDP-diacylglycerol--glycerol-3-phosphate 3-phosphatidyltransferase, mitochondrial (PGS1); EC 2.7.8.5
6. Water + PGP(i-12:0/a-21:0) => Phosphate + PG(i-12:0/a-21:0); catalysed by Phosphatidylglycerophosphatase and protein-tyrosine phosphatase 1 (PTPMT1)
7. CDP-DG(i-18:0/i-14:0) + PG(i-12:0/a-21:0) => Cytidine monophosphate + CL(i-12:0/a-21:0/i-18:0/i-14:0); catalysed by Cardiolipin synthase (CRLS1)

## Linked pathways
Glycolysis via Dihydroxyacetone phosphate

## Proteins
Phosphatidate cytidylyltransferase 2 (CDS2, O95674); Cardiolipin synthase (CRLS1, Q9UJA2); CDP-diacylglycerol--glycerol-3-phosphate 3-phosphatidyltransferase, mitochondrial (PGS1, Q32NB8); Glycerol-3-phosphate acyltransferase 1, mitochondrial (GPAM, Q9HCL2); Glycerol-3-phosphate dehydrogenase [NAD(+)], cytoplasmic (GPD1, P21695); Phosphatidylglycerophosphatase and protein-tyrosine phosphatase 1 (PTPMT1, Q8WUK0); 1-acyl-sn-glycerol-3-phosphate acyltransferase epsilon (AGPAT5, Q9NUQ2)

## Metabolites
Anteisoheneicosanoyl-CoA; CDP-DG(i-12:0/a-21:0); CDP-DG(i-18:0/i-14:0); CL(i-12:0/a-21:0/i-18:0/i-14:0); Coenzyme A; Cytidine monophosphate; Cytidine triphosphate; Dihydroxyacetone phosphate; Glycerol 3-phosphate; Hydrogen Ion; Isododecanoyl-CoA; LPA(i-12:0/0:0); NAD; NADH; PA(i-12:0/a-21:0); PG(i-12:0/a-21:0); PGP(i-12:0/a-21:0); Phosphate; Pyrophosphate; Water

## References
PMID 16678169, PMID 21173190, PMID 22409430, PMID 18238778, PMID 16460752, PMID 24549054, PMID 7772607, PMID 14702039, PMID 17974005